Reactions with no subsystem in Arcobacter butzleri ED-1
Subsystem of Path2Models BMID000000141437, a genome-scale metabolic model of Arcobacter butzleri ED-1. It holds 18 reactions and 37 genes.

1. succinate:acceptor oxidoreductase, EC 1.3.99.1
   AH2 + fumarate(2-) <=> succinate(2-) + an oxidized electron acceptor  (intracellular)
   Genes: ABED_0282 or ABED_0283 or ABED_0284

2. O3-acetyl-L-serine:thiosulfate 2-amino-2-carboxyethyltransferase (reducing, L-cysteine-forming), EC 2.5.1.47, 2.5.1.49, 4.2.99.8
   H(+) + thioredoxin + trioxidosulfanidosulfate(1-) + O-acetyl-L-serine zwitterion <=> thioredoxin disulfide + acetate + L-cysteine zwitterion + HSO(3)(-)  (intracellular)
   Genes: ABED_1966 or ABED_2111 or ABED_1964

3. citrate oxaloacetate-lyase (forming acetate from the pro-S carboxymethyl group of citrate), EC 4.1.3.6
   citrate <=> acetate + oxaloacetate  (intracellular)
   Genes: ABED_1736 or ABED_0293

4. methanol:hydrogen-peroxide oxidoreductase, EC 1.11.1.21, 1.11.1.6, 1.11.1.7
   2 H2O + formaldehyde <=> methanol + hydrogen peroxide  (intracellular)
   Genes: ABED_1439

5. Cystathionine L-homocysteine-lyase (deaminating), EC 4.4.1.8
   H2O + cystathionine <=> homocysteine zwitterion + NH4(+) + pyruvate  (intracellular)
   Genes: ABED_0299 or ABED_1564

6. 2-Acetolactate pyruvate-lyase (carboxylating), EC 2.2.1.6
   pyruvate + 2-Hydroxyethyl-ThPP <=> H(+) + 2-acetyllactate + Thiamine diphosphate  (intracellular)
   Genes: ABED_1097 or ABED_1098 or ABED_1944

7. pyruvate:NAD+ 2-oxidoreductase (CoA-acetylating), EC 1.2.1.-, 1.2.1.51, 1.2.4.1, 1.8.1.4, 2.3.1.12
   CoA + pyruvate + NAD(+) <=> NADH(2-) + CO(2) + acetyl-CoA(4-)  (intracellular)
   Genes: ABED_1373 or ABED_1374 or ABED_1375

8. Acetyl-CoA:carbon-dioxide ligase (ADP-forming), EC 6.4.1.2
   acetyl-CoA(4-) + Carboxybiotin-carboxyl-carrier protein <=> malonyl-CoA(5-) + Holo-[carboxylase]  (intracellular)
   Genes: ABED_0040 or ABED_0041 or ABED_0421 or ABED_1862

9. biotin-carboxyl-carrier-protein:carbon-dioxide ligase (ADP-forming), EC 6.3.4.14
   ATP + bicarbonate + Holo-[carboxylase] <=> Carboxybiotin-carboxyl-carrier protein + ADP + phosphate  (intracellular)
   Genes: ABED_0041 or ABED_0040 or ABED_0421 or ABED_1862

10. 2-Oxoglutarate dehydrogenase complex, EC 1.2.1.52, 1.2.4.2, 1.8.1.4, 2.3.1.61
   CoA + 2-oxoglutarate + NAD(+) <=> NADH(2-) + CO(2) + succinyl-CoA(5-)  (intracellular)
   Genes: ABED_0777 or ABED_0778 or ABED_0779 or ABED_0780 or ABED_1375

11. 2-oxoglutarate:[dihydrolipoyllysine-residue succinyltransferase]-lipoyllysine 2-oxidoreductase (decarboxylating, acceptor-succinylating), EC 1.2.4.2
   2 H(+) + 2-oxoglutarate + Enzyme N6-(lipoyl)lysine <=> CO(2) + [Dihydrolipoyllysine-residue succinyltransferase] S-succinyldihydrolipoyllysine  (intracellular)
   Genes: ABED_0777 or ABED_0778 or ABED_0779 or ABED_0780 or ABED_1375

12. R09094
   H(+) + formate <=> CO(2) + H2  (intracellular)
   Genes: ABED_1393 or ABED_1394 or ABED_1395 or ABED_1396 or ABED_1408 or ABED_1409

13. RXN-13158.c, EC 1.1.1.85
   NAD(+) + (2R,3S)-3-isopropylmalate(2-) <=> NADH(2-) + CO(2) + 4-methyl-2-oxopentanoate  (intracellular)
   Genes: ABED_0959

14. citrate hydroxymutase, EC 4.2.1.3
   isocitrate(3-) <=> citrate  (intracellular)
   Genes: ABED_0261 or ABED_1343

15. 3-isopropylmalate dehydratase, EC 4.2.1.33
   (2S)-2-isopropylmalate(2-) <=> (2R,3S)-3-isopropylmalate(2-)  (intracellular)
   Genes: ABED_0079 or ABED_0958

16. BIOMASS_REACTION
   glycine + L-tyrosine zwitterion + L-aspartate(1-) + L-lysinium(1+) + L-threonine zwitterion + L-isoleucine zwitterion + L-leucine zwitterion + L-valine zwitterion + L-argininium(1+) + L-asparagine zwitterion + glutamate(1-) + L-glutamine zwitterion + L-proline + L-histidine zwitterion + L-alanine zwitterion + L-serine + L-cysteine zwitterion + L-methionine zwitterion + L-phenylalanine + L-tryptophan zwitterion + AMP + GMP(3-) + CMP + UMP(2-) + dAMP + dGMP(2-) + dCMP(2-) + dTMP + glycogen + ATP => ADP + phosphate + biomass  (biomass)

17. R07465
   2-iminoacetate + C15815 + L-tyrosine zwitterion <=> 4-methyl-5-(2-phosphonatooxyethyl)thiazole(2-)  (intracellular)
   Genes: ABED_0159

18. R07464
   4-methyl-5-(2-phosphonatooxyethyl)thiazole(2-) <=> C15815 + 1-deoxy-D-xylulose 5-phosphate(2-) + L-tyrosine zwitterion  (intracellular)
   Genes: ABED_0159